Mada106 (Talon-Jost/SynCom): 2-methylcitrate cycle II
Organism: an organism or community that the file does not name
5 reactions and 3 genes.

1. Propanoate:CoA ligase (AMP-forming), EC 6.2.1.17
   ATP + CoA + Propionate -> PPi + H+ + AMP + Propionyl-CoA  (cytosol)
   Genes: gnl_DSMZ_unitig_0_quiver_consensus_2694416_2696257
   KEGG R00925; MetaNetX MNXR106753

2. propanoyl-CoA:oxaloacetate C-propanoyltransferase (thioester-hydrolysing, 1-carboxyethyl-forming), EC 2.3.3.5, 4.1.3.31
   H2O + Oxaloacetate + Propionyl-CoA -> H+ + CoA + 2-Methylcitrate  (cytosol)
   Genes: gnl_DSMZ_unitig_0_quiver_consensus_672542_673810
   KEGG R00931; MetaNetX MNXR101417

3. ATP:propanoate adenylyltransferase, EC 6.2.1.17
   ATP + Propionate -> PPi + Propionyladenylate  (cytosol)
   Genes: gnl_DSMZ_unitig_0_quiver_consensus_2694416_2696257
   KEGG R01354; MetaNetX MNXR106947

4. Propionyladenylate:CoA propionyltransferase, EC 6.2.1.17
   CoA + Propionyladenylate -> H+ + AMP + Propionyl-CoA  (cytosol)
   Genes: gnl_DSMZ_unitig_0_quiver_consensus_2694416_2696257
   KEGG R00926; MetaNetX MNXR106754

5. (2S,3R)-3-Hydroxybutane-1,2,3-tricarboxylate hydro-lyase, EC 4.2.1.99
   Methylisocitrate <-> H2O + cis-2-Methylaconitate  (cytosol)
   Genes: gnl_DSMZ_unitig_0_quiver_consensus_1393199_1395997
   KEGG R04425; MetaNetX MNXR101580

Genes: gnl_DSMZ_unitig_0_quiver_consensus_2694416_2696257, gnl_DSMZ_unitig_0_quiver_consensus_672542_673810, gnl_DSMZ_unitig_0_quiver_consensus_1393199_1395997